bin8.mdl (vicru93/Community-scale-metabolic-modelling-in-AD): Pyruvate metabolism
Organism: an organism or community that the file does not name
7 reactions and 14 genes.
The model file names no subsystems; reactions are grouped by the subsystem or pathway that their identifiers have in BiGG, VMH, KEGG or MetaCyc, so a group may be only a fragment of its pathway.

- NADP + L-Malate -> NADPH + CO2 + Pyruvate in the cytosol. (S)-Malate:NADP+ oxidoreductase(oxaloacetate-decarboxylating) (EC 1.1.1.40), encoded by bin8_SPAdes_re-assembly_contigs.fa_assembly.RAST.CDS.314 and bin8_SPAdes_re-assembly_contigs.fa_assembly.RAST.CDS.314_mRNA.
- ATP + Phosphate + Pyruvate -> PPi + AMP + Phosphoenolpyruvate + 2 H+ in the cytosol. ATP:pyruvate,phosphate phosphotransferase (EC 2.7.9.1), encoded by bin8_SPAdes_re-assembly_contigs.fa_assembly.RAST.CDS.1316 and bin8_SPAdes_re-assembly_contigs.fa_assembly.RAST.CDS.1316_mRNA.
- CoA + Pyruvate -> Acetyl-CoA + Formate in the cytosol. Acetyl-CoA:formate C-acetyltransferase (EC 2.3.1.54), encoded by bin8_SPAdes_re-assembly_contigs.fa_assembly.RAST.CDS.1819_mRNA and bin8_SPAdes_re-assembly_contigs.fa_assembly.RAST.CDS.1819.
- NAD + Dihydrolipoamide <-> NADH + H+ + Lipoamide in the cytosol. Dihydrolipoamide:NAD+ oxidoreductase (EC 1.8.1.4), encoded by bin8_SPAdes_re-assembly_contigs.fa_assembly.RAST.CDS.244_mRNA and bin8_SPAdes_re-assembly_contigs.fa_assembly.RAST.CDS.244.
- H2O + (R)-S-Lactoylglutathione -> GSH + H+ + D-Lactate in the cytosol. (R)-S-Lactoylglutathione hydrolase (EC 3.1.2.6), encoded by bin8_SPAdes_re-assembly_contigs.fa_assembly.RAST.CDS.168_mRNA and bin8_SPAdes_re-assembly_contigs.fa_assembly.RAST.CDS.168.
- (R)-S-Lactoylglutathione <-> GSH + 2-Oxopropanal in the cytosol. (R)-S-Lactoylglutathione methylglyoxal-lyase (isomerizing) (EC 4.4.1.5), encoded by bin8_SPAdes_re-assembly_contigs.fa_assembly.RAST.CDS.755 and bin8_SPAdes_re-assembly_contigs.fa_assembly.RAST.CDS.755_mRNA and bin8_SPAdes_re-assembly_contigs.fa_assembly.RAST.CDS.1233_mRNA and bin8_SPAdes_re-assembly_contigs.fa_assembly.RAST.CDS.1233.
- FAD + H+ + L-Malate -> FADH2 + Oxaloacetate in the cytosol. (S)-Malate:(acceptor) oxidoreductase (EC 1.1.5.4), no gene assigned.

Genes: bin8_SPAdes_re-assembly_contigs.fa_assembly.RAST.CDS.1316, bin8_SPAdes_re-assembly_contigs.fa_assembly.RAST.CDS.1316_mRNA, bin8_SPAdes_re-assembly_contigs.fa_assembly.RAST.CDS.314, bin8_SPAdes_re-assembly_contigs.fa_assembly.RAST.CDS.314_mRNA, bin8_SPAdes_re-assembly_contigs.fa_assembly.RAST.CDS.244_mRNA, bin8_SPAdes_re-assembly_contigs.fa_assembly.RAST.CDS.244, bin8_SPAdes_re-assembly_contigs.fa_assembly.RAST.CDS.168_mRNA, bin8_SPAdes_re-assembly_contigs.fa_assembly.RAST.CDS.168, bin8_SPAdes_re-assembly_contigs.fa_assembly.RAST.CDS.1819_mRNA, bin8_SPAdes_re-assembly_contigs.fa_assembly.RAST.CDS.1819, bin8_SPAdes_re-assembly_contigs.fa_assembly.RAST.CDS.755, bin8_SPAdes_re-assembly_contigs.fa_assembly.RAST.CDS.755_mRNA, bin8_SPAdes_re-assembly_contigs.fa_assembly.RAST.CDS.1233_mRNA, bin8_SPAdes_re-assembly_contigs.fa_assembly.RAST.CDS.1233